Gut microbiome atlas model msp_0374: Inositol phosphate metabolism
Organism: Gemmiger formicilis (metagenomic species pangenome msp_0374)
3 reactions.
The model file names no subsystems; reactions are grouped by the subsystem or pathway that their identifiers have in BiGG, VMH, KEGG or MetaCyc, so a group may be only a fragment of its pathway.

1. myo-Inositol 1-phosphate phosphahydrolase (rxn00881), EC 3.1.3.25
   H2O + Inositol 1-phosphate => Phosphate + H+ + L-Inositol  (cytosol)

2. myo-Inositol 4-phosphate phosphahydrolase (rxn00882), EC 3.1.3.25
   H2O + Inositol 4-phosphate => Phosphate + H+ + L-Inositol  (cytosol)

3. 2,4,6/3,5-Pentahydroxycyclohexanone hydro-lyase (rxn02007), EC 4.2.1.44
   2-Inosose => H2O + DKDI  (cytosol)